Riboflavin metabolism in Onion yellows phytoplasma OY-M
Subsystem of KBase model GCF_000009845.1, a genome-scale metabolic model of Onion yellows phytoplasma OY-M. It holds 9 reactions.
The model file names no subsystems; reactions are grouped by the subsystem or pathway that their identifiers have in BiGG, VMH, KEGG or MetaCyc, so a group may be only a fragment of its pathway.

- 3 H2O + GTP => PPi + Formate + 3 H+ + 2,5-Diamino-6-(5'-phosphoribosylamino)-4-pyrimidineone in the cytosol. GTP 7,8-8,9-dihydrolase (diphosphate-forming) (EC 3.5.4.25), no gene assigned.
- H2O + H+ + 2,5-Diamino-6-(5'-phosphoribosylamino)-4-pyrimidineone => NH3 + 5-Amino-6--5-phosphoribosylaminouracil in the cytosol. 2,5-Diamino-6-hydroxy-4-(5-phosphoribosylamino)-pyrimidine 2-aminohydrolase (EC 3.5.4.26), no gene assigned.
- NADPH + H+ + 5-Amino-6--5-phosphoribosylaminouracil => NADP + 5-Amino-6--5-phosphoribitylaminouracil in the cytosol. 5-amino-6-(5-phosphoribitylamino)uracil:NADP+ 1'-oxidoreductase (EC 1.1.1.193), no gene assigned.
- H2O + 5-Amino-6--5-phosphoribitylaminouracil => Phosphate + 4--1-D-Ribitylamino-5-aminouracil in the cytosol. pyrimidine phosphatase (EC 3.1.3.-, 3.1.3.104), no gene assigned.
- 4--1-D-Ribitylamino-5-aminouracil + 3-4-dihydroxy-2-butanone4-phosphate => 2 H2O + Phosphate + H+ + 6-7-Dimethyl-8--1-D-ribityllumazine in the cytosol. 5-amino-6-(D-ribitylamino)uracil butanedionetransferase (EC 2.5.1.78), no gene assigned.
- H+ + 2 6-7-Dimethyl-8--1-D-ribityllumazine => Riboflavin + 4--1-D-Ribitylamino-5-aminouracil in the cytosol. 6,7-Dimethyl-8-(1-D-ribityl)lumazine:6,7-dimethyl-8-(1-D-ribityl)lumazine 2,3-butanediyltransferase (EC 2.5.1.9), no gene assigned.
- Phosphate + Riboflavin => H2O + FMN in the cytosol. Riboflavin-5-phosphate phosphohydrolase (acid optimum) (EC 3.1.3.-, 3.1.3.102, 3.1.3.2), no gene assigned.
- AMP + FMN + 2 H+ => H2O + FAD in the cytosol. FAD nucleotidohydrolase (EC 3.6.1.18, 3.6.1.9), no gene assigned.
- D-Ribulose5-phosphate => Formate + H+ + 3-4-dihydroxy-2-butanone4-phosphate in the cytosol. D-ribulose 5-phosphate formate-lyase (L-3,4-dihydroxybutan-2-one 4-phosphate-forming) (EC 4.1.99.12), no gene assigned.